One subsystem of Path2Models BMID000000140433, a genome-scale metabolic model of Brachyspira pilosicoli (strain ATCC BAA-1826 / 95/1000): 2 reactions and 2 genes.
The model assigns no subsystems; reactions are grouped by the KEGG pathway of their KEGG reaction, so a group may be only a fragment of its pathway. Arrows are two-way because the pipeline did not curate directions.

1. ATP:D-glucose 6-phosphotransferase, EC 2.7.1.1, 2.7.1.2
   H(+) + beta-D-glucose 6-phosphate(2-) + ADP <=> ATP + D-glucopyranose  (intracellular)
   Genes: BP951000_RS08615
   KEGG R00299

2. FMNH2:NAD+ oxidoreductase, EC 1.5.1.-, 1.5.1.29, 1.5.1.39, 1.5.1.41, 1.5.1.42
   2 H(+) + NADH(2-) + flavin mononucleotide <=> FMNH2 + NAD(+)  (intracellular)
   Genes: MetaCyc_GHZ5_2329_MONOMER
   KEGG R05705

Subsystem: Butirosin and neomycin biosynthesis